B_longum_NCC2705 (cumbof/muODE): GDP-glucose biosynthesis
Organism: an organism or community that the file does not name
42 reactions and 3 genes.

- D-Glucose + ATP → H+ + ADP + D-glucose-6-phosphate in the cytosol. ATP:D-glucose 6-phosphotransferase (EC 2.7.1.1, 2.7.1.2), encoded by NC_004307_2_1710 or NC_004307_2_48.
- Glucose-1-phosphate ⇌ D-glucose-6-phosphate in the cytosol. alpha-D-Glucose 1-phosphate 1,6-phosphomutase (EC 5.4.2.2), encoded by NC_004307_2_1651.
- D-Glucose + ITP → H+ + D-glucose-6-phosphate + IDP in the cytosol. ITP:D-glucose 6-phosphotransferase (EC 2.7.1.1, 2.7.1.2), encoded by NC_004307_2_1710 or NC_004307_2_48.
- ATP + D-Fructose → H+ + ADP + D-fructose-6-phosphate in the cytosol. ATP:D-fructose 6-phosphotransferase (EC 2.7.1.1, 2.7.1.2), encoded by NC_004307_2_1710 or NC_004307_2_48.
- D-Fructose + ITP → H+ + IDP + D-fructose-6-phosphate in the cytosol. ITP:D-fructose 6-phosphotransferase (EC 2.7.1.1, 2.7.1.2), encoded by NC_004307_2_1710 or NC_004307_2_48.
- Ribose 1-phosphate ⇌ ribose-5-phosphate in the cytosol. D-Ribose 1,5-phosphomutase (EC 5.4.2.2), encoded by NC_004307_2_1651.
- D-Glucose + dATP → H+ + D-glucose-6-phosphate + dADP in the cytosol. dATP:D-glucose 6-phosphotransferase (EC 2.7.1.1, 2.7.1.2), encoded by NC_004307_2_1710 or NC_004307_2_48.
- D-Fructose + dATP → H+ + D-fructose-6-phosphate + dADP in the cytosol. dATP:D-fructose 6-phosphotransferase (EC 2.7.1.1, 2.7.1.2), encoded by NC_004307_2_1710 or NC_004307_2_48.
- ATP + D-Mannose → H+ + ADP + D-mannose-6-phosphate in the cytosol. ATP:D-mannose 6-phosphotransferase (EC 2.7.1.1, 2.7.1.2), encoded by NC_004307_2_1710 or NC_004307_2_48.
- ITP + D-Mannose → H+ + IDP + D-mannose-6-phosphate in the cytosol. ITP:D-mannose 6-phosphotransferase (EC 2.7.1.1, 2.7.1.2), encoded by NC_004307_2_1710 or NC_004307_2_48.
- dATP + D-Mannose → H+ + dADP + D-mannose-6-phosphate in the cytosol. dATP:D-mannose 6-phosphotransferase (EC 2.7.1.1, 2.7.1.2), encoded by NC_004307_2_1710 or NC_004307_2_48.
- beta-D-Glucose + ATP → H+ + ADP + beta-D-Glucose 6-phosphate in the cytosol. ATP:beta-D-glucose 6-phosphotransferase (EC 2.7.1.1, 2.7.1.2), encoded by NC_004307_2_1710 or NC_004307_2_48.
- Glucose-1-phosphate ⇌ beta-D-Glucose 6-phosphate in the cytosol. alpha-D-glucose 1,6-phosphomutase (EC 5.4.2.2), encoded by NC_004307_2_1651.
- ATP + GLUM → H+ + ADP + D-Glucosamine phosphate in the cytosol. ATP:D-glucosamine 6-phosphotransferase (EC 2.7.1.1, 2.7.1.2), encoded by NC_004307_2_1710 or NC_004307_2_48.
- ITP + GLUM → H+ + IDP + D-Glucosamine phosphate in the cytosol. ITP:D-glucosamine 6-phosphotransferase (EC 2.7.1.1, 2.7.1.2), encoded by NC_004307_2_1710 or NC_004307_2_48.
- dATP + GLUM → H+ + D-Glucosamine phosphate + dADP in the cytosol. dATP:D-glucosamine 6-phosphotransferase (EC 2.7.1.1, 2.7.1.2), encoded by NC_004307_2_1710 or NC_004307_2_48.
- ATP + D-Hexose → ADP + D-Hexose 6-phosphate in the cytosol. ATP:D-hexose 6-phosphotransferase (EC 2.7.1.1, 2.7.1.2), encoded by NC_004307_2_1710 or NC_004307_2_48.
- ITP + D-Hexose → IDP + D-Hexose 6-phosphate in the cytosol. ITP:D-hexose 6-phosphotransferase (EC 2.7.1.1, 2.7.1.2), encoded by NC_004307_2_1710 or NC_004307_2_48.
- dATP + D-Hexose → dADP + D-Hexose 6-phosphate in the cytosol. dATP:D-hexose 6-phosphotransferase (EC 2.7.1.1, 2.7.1.2), encoded by NC_004307_2_1710 or NC_004307_2_48.
- ATP + Sorbitol → H+ + ADP + Sorbitol 6-phosphate in the cytosol. ATP:D-hexose 6-phosphotransferase (EC 2.7.1.1, 2.7.1.2), encoded by NC_004307_2_1710 or NC_004307_2_48.
- ITP + Sorbitol → H+ + IDP + Sorbitol 6-phosphate in the cytosol. ITP:D-hexose 6-phosphotransferase (EC 2.7.1.1, 2.7.1.2), encoded by NC_004307_2_1710 or NC_004307_2_48.
- dATP + Sorbitol → H+ + dADP + Sorbitol 6-phosphate in the cytosol. dATP:D-hexose 6-phosphotransferase (EC 2.7.1.1, 2.7.1.2), encoded by NC_004307_2_1710 or NC_004307_2_48.
- alpha-D-Hexose 1-phosphate ⇌ alpha-D-Hexose 6-phosphate in the cytosol. alpha-D-Hexose 1-phosphate 1,6-phosphomutase (EC 5.4.2.2), encoded by NC_004307_2_1651.
- ITP + ALPHA-D-GLUCOSE → H+ + IDP + 6-O-phosphonato-alpha-D-glucopyranose in the cytosol. ITP:D-glucose 6-phosphotransferase (EC 2.7.1.1, 2.7.1.2), encoded by NC_004307_2_1710 or NC_004307_2_48.
- beta-D-Glucose + ITP → H+ + IDP + beta-D-Glucose 6-phosphate in the cytosol. ITP:D-glucose 6-phosphotransferase (EC 2.7.1.1, 2.7.1.2), encoded by NC_004307_2_1710 or NC_004307_2_48.
- ATP + D-Fructose → H+ + ADP + 6-O-phosphonato-beta-D-fructofuranose in the cytosol. ATP:D-fructose 6-phosphotransferase (EC 2.7.1.1, 2.7.1.2), encoded by NC_004307_2_1710 or NC_004307_2_48.
- D-Fructose + ITP → H+ + IDP + 6-O-phosphonato-beta-D-fructofuranose in the cytosol. ITP:D-fructose 6-phosphotransferase (EC 2.7.1.1, 2.7.1.2), encoded by NC_004307_2_1710 or NC_004307_2_48.
- Ribose 1-phosphate ⇌ alpha-D-Ribose 5-phosphate in the cytosol. D-Ribose 1,5-phosphomutase (EC 5.4.2.2), encoded by NC_004307_2_1651.
- dATP + ALPHA-D-GLUCOSE → H+ + dADP + 6-O-phosphonato-alpha-D-glucopyranose in the cytosol. dATP:D-glucose 6-phosphotransferase (EC 2.7.1.1, 2.7.1.2), encoded by NC_004307_2_1710 or NC_004307_2_48.
- beta-D-Glucose + dATP → H+ + dADP + beta-D-Glucose 6-phosphate in the cytosol. dATP:D-glucose 6-phosphotransferase (EC 2.7.1.1, 2.7.1.2), encoded by NC_004307_2_1710 or NC_004307_2_48.
- D-Fructose + dATP → H+ + dADP + 6-O-phosphonato-beta-D-fructofuranose in the cytosol. dATP:D-fructose 6-phosphotransferase (EC 2.7.1.1, 2.7.1.2), encoded by NC_004307_2_1710 or NC_004307_2_48.
- ATP + ALPHA-D-MANNOSE → H+ + ADP + D-mannose-6-phosphate in the cytosol. ATP:D-mannose 6-phosphotransferase (EC 2.7.1.1, 2.7.1.2), encoded by NC_004307_2_1710 or NC_004307_2_48.
- ATP + beta-D-Mannose → H+ + ADP + D-mannose-6-phosphate in the cytosol. ATP:D-mannose 6-phosphotransferase (EC 2.7.1.1, 2.7.1.2), encoded by NC_004307_2_1710 or NC_004307_2_48.
- ITP + ALPHA-D-MANNOSE → H+ + IDP + D-mannose-6-phosphate in the cytosol. ITP:D-mannose 6-phosphotransferase (EC 2.7.1.1, 2.7.1.2), encoded by NC_004307_2_1710 or NC_004307_2_48.
- ITP + beta-D-Mannose → H+ + IDP + D-mannose-6-phosphate in the cytosol. ITP:D-mannose 6-phosphotransferase (EC 2.7.1.1, 2.7.1.2), encoded by NC_004307_2_1710 or NC_004307_2_48.
- dATP + ALPHA-D-MANNOSE → H+ + dADP + D-mannose-6-phosphate in the cytosol. dATP:D-mannose 6-phosphotransferase (EC 2.7.1.1, 2.7.1.2), encoded by NC_004307_2_1710 or NC_004307_2_48.
- dATP + beta-D-Mannose → H+ + dADP + D-mannose-6-phosphate in the cytosol. dATP:D-mannose 6-phosphotransferase (EC 2.7.1.1, 2.7.1.2), encoded by NC_004307_2_1710 or NC_004307_2_48.
- ATP + ALPHA-D-GLUCOSE → H+ + ADP + 6-O-phosphonato-alpha-D-glucopyranose in the cytosol. ATP:alpha-D-glucose 6-phosphotransferase (EC 2.7.1.1, 2.7.1.2), encoded by NC_004307_2_1710 or NC_004307_2_48.
- ATP + beta-D-Glucosamine → H+ + ADP + D-Glucosamine phosphate in the cytosol. ATP:D-glucosamine 6-phosphotransferase (EC 2.7.1.1, 2.7.1.2), encoded by NC_004307_2_1710 or NC_004307_2_48.
- ITP + beta-D-Glucosamine → H+ + IDP + D-Glucosamine phosphate in the cytosol. ITP:D-glucosamine 6-phosphotransferase (EC 2.7.1.1, 2.7.1.2), encoded by NC_004307_2_1710 or NC_004307_2_48.
- dATP + beta-D-Glucosamine → H+ + D-Glucosamine phosphate + dADP in the cytosol. dATP:D-glucosamine 6-phosphotransferase (EC 2.7.1.1, 2.7.1.2), encoded by NC_004307_2_1710 or NC_004307_2_48.
- ATP + FRUCTOSE → H+ + ADP + 6-O-phosphonato-beta-D-fructofuranose in the cytosol. ATP:D-fructose 6-phosphotransferase (EC 2.7.1.1, 2.7.1.2), encoded by NC_004307_2_1710 or NC_004307_2_48.